KBase model GCF_000014505.1: Exchange and demand reactions
Organism: Pediococcus pentosaceus ATCC 25745
90 reactions.

Boundary reactions, extracellular space, leaves the system: Gly-Gln; L-Serine; GLCN; BET; Gly-Cys; D-Alanine; Choline sulfate; Cytosine; D-Mannitol; L-methionine R-oxide; Gly-Met; gly-asp-L; N-Acetyl-D-glucosamine; CELB; Gly-Phe; Ornithine; Thyminose; Thiamin; D-Methionine; Sorbitol; Hg2+; Sucrose; Maltose; Ala-His; Uracil; Ursin; Cys-Gly; L-Malate; L-Glutamine; Ala-Gln; Cd2+; BIOT; L-alanylglycine; Ala-Leu; L-Methionine S-oxide; L-Glutamate; GLUM; L-Arabinose; Pb; L-Methionine; Allantoin; CO2; L-Arginine; Gly-Tyr; Carnitine; Riboflavin; Galactose; ala-L-asp-L; Gly-Leu; ala-L-glu-L; L-Lysine; gly-glu-L; met-L-ala-L; Xylose; D-Ribose; gly-pro-L; Glycerol; TRHL; L-Proline; Glycine; Salicin; Dulcose; D-Mannose; XAN; 2-Oxoglutarate; HYXN; D-Serine; Choline; ala-L-Thr-L; gly-asn-L; D-Fructose.

Boundary reactions, extracellular space, both ways: Ni2+; Ca2+; O2; H+; Sulfate; Cl-; Mn2+; fe3; K+; Co2+; Phosphate; Cu2+; Zn2+; Mg; D-Glucose; NH3; Na+; H2O.

Boundary reactions, cytosol, leaves the system: Biomass.